ecHuman-isozyme (HanhanXioyoge/ECOMAP): Reactions with no subsystem (part 51 of 103)
Organism: Homo sapiens
23914 reactions and 2328 genes.

12048. D-Glyceraldehyde:NAD+ oxidoreductase, EC 1.2.1.3
   glyceraldehyde + H2O + NAD+ → glycerate + 2 H+ + NADH  (mitochondria)
   Genes: ALDH1B1

12049. D-Glyceraldehyde:NAD+ oxidoreductase, EC 1.2.1.3
   glyceraldehyde + H2O + NAD+ → glycerate + 2 H+ + NADH  (mitochondria)
   Genes: ALDH9A1

12050. D-Glyceraldehyde:NAD+ oxidoreductase, EC 1.2.1.3
   glyceraldehyde + H2O + NAD+ → glycerate + 2 H+ + NADH  (mitochondria)
   Genes: ALDH7A1

12051. glycerol:NADP+ oxidoreductase, EC 1.1.1.1, 1.1.1.2, 1.1.1.21, 1.1.1.72
   glycerol + NADP+ → glyceraldehyde + H+ + NADPH  (mitochondria)
   Genes: ADH1C

12052. glycerol:NADP+ oxidoreductase, EC 1.1.1.1, 1.1.1.2, 1.1.1.21, 1.1.1.72
   glycerol + NADP+ → glyceraldehyde + H+ + NADPH  (mitochondria)
   Genes: AKR1A1

12053. glycerol:NADP+ oxidoreductase, EC 1.1.1.1, 1.1.1.2, 1.1.1.21, 1.1.1.72
   glycerol + NADP+ → glyceraldehyde + H+ + NADPH  (mitochondria)
   Genes: ADH6

12054. glycerol:NADP+ oxidoreductase, EC 1.1.1.1, 1.1.1.2, 1.1.1.21, 1.1.1.72
   glycerol + NADP+ → glyceraldehyde + H+ + NADPH  (mitochondria)
   Genes: ADH1A

12055. glycerol:NADP+ oxidoreductase, EC 1.1.1.1, 1.1.1.2, 1.1.1.21, 1.1.1.72
   glycerol + NADP+ → glyceraldehyde + H+ + NADPH  (mitochondria)
   Genes: ADH7

12056. glycerol:NADP+ oxidoreductase, EC 1.1.1.1, 1.1.1.2, 1.1.1.21, 1.1.1.72
   glycerol + NADP+ → glyceraldehyde + H+ + NADPH  (mitochondria)
   Genes: ADH1B

12057. glycerol:NADP+ oxidoreductase, EC 1.1.1.1, 1.1.1.2, 1.1.1.21, 1.1.1.72
   glycerol + NADP+ → glyceraldehyde + H+ + NADPH  (mitochondria)
   Genes: ADH5

12058. glycerol:NADP+ oxidoreductase, EC 1.1.1.1, 1.1.1.2, 1.1.1.21, 1.1.1.72
   glycerol + NADP+ → glyceraldehyde + H+ + NADPH  (mitochondria)
   Genes: AKR1B10

12059. glycerol:NADP+ oxidoreductase, EC 1.1.1.1, 1.1.1.2, 1.1.1.21, 1.1.1.72
   glycerol + NADP+ → glyceraldehyde + H+ + NADPH  (mitochondria)
   Genes: ADH4

12060. Endo-Beta-N-Acetylglucosaminidase, EC 3.2.1.96
   de-Fuc form of PA6 (wo peptide linkage) + H2O → de-Fuc, GlcNAc removed PA6 (wo peptide linkage) + N-acetylglucosamine  (cytosol)
   Genes: ENGASE

12061. Sialidase, EC 3.2.1.18
   de-Fuc, GlcNAc removed PA6 (wo peptide linkage) + 2 H2O → l2n2m2mn + 2 N-acetylneuraminate  (cytosol)
   Genes: NEU2

12062. Sialidase, EC 3.2.1.18
   de-Fuc, GlcNAc removed PA6 (wo peptide linkage) + 2 H2O → l2n2m2mn + 2 N-acetylneuraminate  (cytosol)
   Genes: NEU4

12063. Endo-Beta-N-Acetylglucosaminidase, EC 3.2.1.96
   H2O + n2m2nm → n2m2nmn + N-acetylglucosamine  (cytosol)
   Genes: ENGASE

12064. Endomannosidase (Glc1Man-Producing), Golgi Apparatus
   (alpha-D-Glucosyl)-(alpha-D-mannosyl)8-beta-D-mannosyl-diacetylchitobiosyl-L-asparagine (protein) + H2O → (alpha-D-mannosyl)7-beta-D-mannosyl-diacetylchitobiosyl-L-asparagine, isoform A (protein) + Glucose-1,3-Mannose Oligosaccharide  (Golgi apparatus)

12065. MAR07310_EXP_1, EC 3.2.1.113
   (alpha-D-mannosyl)7-beta-D-mannosyl-diacetylchitobiosyl-L-asparagine, isoform A (protein) + H2O → (alpha-D-mannosyl)6-beta-D-mannosyl-diacetylchitobiosyl-L-asparagine (protein) (A) + mannose  (Golgi apparatus)
   Genes: MAN1A1

12066. MAR07315_EXP_1, EC 3.2.1.113
   (alpha-D-mannosyl)6-beta-D-mannosyl-diacetylchitobiosyl-L-asparagine (protein) (A) + H2O → (alpha-D-mannosyl)5-beta-D-mannosyl-diacetylchitobiosyl-L-asparagine (protein) (C) + mannose  (Golgi apparatus)
   Genes: MAN1A1

12067. MAR07320_EXP_1, EC 3.2.1.113
   (alpha-D-mannosyl)5-beta-D-mannosyl-diacetylchitobiosyl-L-asparagine (protein) (C) + H2O → (alpha-D-mannosyl)4-beta-D-mannosyl-diacetylchitobiosyl-L-asparagine (protein) + mannose  (Golgi apparatus)
   Genes: MAN1A1

12068. MAR07323, EC 2.4.1.101
   (alpha-D-mannosyl)4-beta-D-mannosyl-diacetylchitobiosyl-L-asparagine (protein) + UDP-N-acetylglucosamine → H+ + nm4masn + UDP  (Golgi apparatus)
   Genes: MGAT1

12069. MAR07324_EXP_1, EC 3.2.1.114
   2 H2O + nm4masn → 2 mannose + nm2masn  (Golgi apparatus)
   Genes: MAN2A1

12070. MAR07325, EC 2.4.1.143
   nm2masn + UDP-N-acetylglucosamine → H+ + n2m2masn + UDP  (Golgi apparatus)
   Genes: MGAT2

12071. MAR07326, EC 2.4.1.144
   n2m2masn + UDP-N-acetylglucosamine → H+ + n2m2nmasn + UDP  (Golgi apparatus)
   Genes: MGAT3

12072. MAR07327_EXP_1, EC 2.4.1.145
   n2m2masn + UDP-N-acetylglucosamine → G00020 + H+ + UDP  (Golgi apparatus)
   Genes: MGAT4A

12073. MAR07328, EC 2.4.1.155
   G00020 + UDP-N-acetylglucosamine → G00021 + H+ + UDP  (Golgi apparatus)
   Genes: MGAT5

12074. MAR07329, EC 2.4.1.201
   G00021 + UDP-N-acetylglucosamine → G00022 + H+ + UDP  (Golgi apparatus)
   Genes: MGAT4C

12075. MAR07327_EXP_2, EC 2.4.1.145
   n2m2masn + UDP-N-acetylglucosamine → G00020 + H+ + UDP  (Golgi apparatus)
   Genes: MGAT4B

12076. MAR07327_EXP_3, EC 2.4.1.145
   n2m2masn + UDP-N-acetylglucosamine → G00020 + H+ + UDP  (Golgi apparatus)
   Genes: MGAT4C

12077. MAR07332, EC 2.4.1.68
   GDP-L-fucose + n2m2masn → fn2m2masn + GDP + H+  (Golgi apparatus)
   Genes: FUT8

12078. MAR07333_EXP_1, EC 2.4.1.38
   fn2m2masn + 2 UDP-galactose → 2 H+ + l2fn2m2masn + 2 UDP  (Golgi apparatus)
   Genes: B4GALT1

12079. MAR07334_EXP_1, EC 2.4.99.1
   2 CMP-N-acetylneuraminate + l2fn2m2masn → 2 CMP + 2 H+ + PA6  (Golgi apparatus)
   Genes: ST6GAL1

12080. MAR07334_EXP_2, EC 2.4.99.1
   2 CMP-N-acetylneuraminate + l2fn2m2masn → 2 CMP + 2 H+ + PA6  (Golgi apparatus)
   Genes: ST6GAL2

12081. MAR07335_EXP_1, EC 2.4.99.6
   CMP-N-acetylneuraminate + l2fn2m2masn → CMP + H+ + keratan sulfate I biosynthesis, precursor 1  (Golgi apparatus)
   Genes: ST3GAL4

12082. MAR07336_EXP_1
   keratan sulfate I biosynthesis, precursor 1 + UDP-N-acetylglucosamine → H+ + keratan sulfate I biosynthesis, precursor 2 + UDP  (Golgi apparatus)
   Genes: B3GNT7

12083. MAR07337_EXP_1
   keratan sulfate I biosynthesis, precursor 2 + UDP-galactose → H+ + keratan sulfate I biosynthesis, precursor 3 + UDP  (Golgi apparatus)
   Genes: B4GALT1

12084. MAR07338_EXP_1
   keratan sulfate I biosynthesis, precursor 3 + UDP-N-acetylglucosamine → H+ + keratan sulfate I biosynthesis, precursor 4 + UDP  (Golgi apparatus)
   Genes: B3GNT7

12085. MAR07339_EXP_1, EC 2.8.2.-
   keratan sulfate I biosynthesis, precursor 4 + PAPS → H+ + keratan sulfate I biosynthesis, precursor 5 + PAP  (Golgi apparatus)
   Genes: CHST5

12086. MAR07340_EXP_1
   keratan sulfate I biosynthesis, precursor 5 + UDP-galactose → H+ + keratan sulfate I biosynthesis, precursor 6 + UDP  (Golgi apparatus)
   Genes: B4GALT1

12087. MAR07341_EXP_1
   keratan sulfate I biosynthesis, precursor 6 + UDP-N-acetylglucosamine → H+ + keratan sulfate I biosynthesis, precursor 7 + UDP  (Golgi apparatus)
   Genes: B3GNT7

12088. MAR07342_EXP_1, EC 2.8.2.-
   keratan sulfate I biosynthesis, precursor 7 + PAPS → H+ + keratan sulfate I biosynthesis, precursor 8 + PAP  (Golgi apparatus)
   Genes: CHST5

12089. MAR07343_EXP_1
   keratan sulfate I biosynthesis, precursor 8 + UDP-galactose → H+ + keratan sulfate I biosynthesis, precursor 9 + UDP  (Golgi apparatus)
   Genes: B4GALT1

12090. MAR07344_EXP_1
   keratan sulfate I biosynthesis, precursor 9 + UDP-N-acetylglucosamine → H+ + keratan sulfate I biosynthesis, precursor 10 + UDP  (Golgi apparatus)
   Genes: B3GNT7

12091. MAR07345_EXP_1, EC 2.8.2.-
   keratan sulfate I biosynthesis, precursor 10 + PAPS → H+ + keratan sulfate I biosynthesis, precursor 11 + PAP  (Golgi apparatus)
   Genes: CHST5

12092. MAR07346_EXP_1
   keratan sulfate I biosynthesis, precursor 11 + UDP-galactose → H+ + keratan sulfate I biosynthesis, precursor 12 + UDP  (Golgi apparatus)
   Genes: B4GALT1

12093. MAR07347_EXP_1
   keratan sulfate I biosynthesis, precursor 12 + UDP-N-acetylglucosamine → H+ + keratan sulfate I biosynthesis, precursor 13 + UDP  (Golgi apparatus)
   Genes: B3GNT7

12094. MAR07348_EXP_1, EC 2.8.2.-
   keratan sulfate I biosynthesis, precursor 13 + PAPS → H+ + keratan sulfate I biosynthesis, precursor 14 + PAP  (Golgi apparatus)
   Genes: CHST5

12095. MAR07349_EXP_1
   keratan sulfate I biosynthesis, precursor 14 + UDP-galactose → H+ + keratan sulfate I biosynthesis, precursor 15 + UDP  (Golgi apparatus)
   Genes: B4GALT1

12096. MAR07350_EXP_1
   keratan sulfate I biosynthesis, precursor 15 + UDP-N-acetylglucosamine → H+ + keratan sulfate I biosynthesis, precursor 16 + UDP  (Golgi apparatus)
   Genes: B3GNT7

12097. MAR07351_EXP_1, EC 2.8.2.-
   keratan sulfate I biosynthesis, precursor 16 + PAPS → H+ + keratan sulfate I biosynthesis, precursor 17 + PAP  (Golgi apparatus)
   Genes: CHST5

12098. MAR07352_EXP_1
   keratan sulfate I biosynthesis, precursor 17 + UDP-galactose → H+ + keratan sulfate I biosynthesis, precursor 18 + UDP  (Golgi apparatus)
   Genes: B4GALT1

12099. MAR07353_EXP_1
   keratan sulfate I biosynthesis, precursor 18 + UDP-N-acetylglucosamine → H+ + keratan sulfate I biosynthesis, precursor 19 + UDP  (Golgi apparatus)
   Genes: B3GNT7

12100. MAR07354_EXP_1, EC 2.8.2.-
   keratan sulfate I biosynthesis, precursor 19 + PAPS → H+ + keratan sulfate I biosynthesis, precursor 20 + PAP  (Golgi apparatus)
   Genes: CHST5

12101. MAR07355_EXP_1
   keratan sulfate I biosynthesis, precursor 20 + UDP-galactose → H+ + keratan sulfate I biosynthesis, precursor 21 + UDP  (Golgi apparatus)
   Genes: B4GALT1

12102. MAR07356_EXP_1
   keratan sulfate I biosynthesis, precursor 21 + UDP-N-acetylglucosamine → H+ + keratan sulfate I biosynthesis, precursor 22 + UDP  (Golgi apparatus)
   Genes: B3GNT7

12103. MAR07357_EXP_1, EC 2.8.2.-
   keratan sulfate I biosynthesis, precursor 22 + PAPS → H+ + keratan sulfate I biosynthesis, precursor 23 + PAP  (Golgi apparatus)
   Genes: CHST5

12104. MAR07358_EXP_1
   keratan sulfate I biosynthesis, precursor 23 + UDP-galactose → H+ + keratan sulfate I biosynthesis, precursor 24 + UDP  (Golgi apparatus)
   Genes: B4GALT1

12105. MAR07359_EXP_1
   keratan sulfate I biosynthesis, precursor 24 + UDP-N-acetylglucosamine → H+ + keratan sulfate I biosynthesis, precursor 25 + UDP  (Golgi apparatus)
   Genes: B3GNT7

12106. MAR07360_EXP_1, EC 2.8.2.-
   keratan sulfate I biosynthesis, precursor 25 + PAPS → H+ + keratan sulfate I biosynthesis, precursor 26 + PAP  (Golgi apparatus)
   Genes: CHST5

12107. MAR07361_EXP_1
   keratan sulfate I biosynthesis, precursor 26 + UDP-galactose → H+ + keratan sulfate I biosynthesis, precursor 27 + UDP  (Golgi apparatus)
   Genes: B4GALT1

12108. MAR07362_EXP_1
   keratan sulfate I biosynthesis, precursor 27 + UDP-N-acetylglucosamine → H+ + keratan sulfate I biosynthesis, precursor 28 + UDP  (Golgi apparatus)
   Genes: B3GNT7

12109. MAR07363_EXP_1, EC 2.8.2.-
   keratan sulfate I biosynthesis, precursor 28 + PAPS → H+ + keratan sulfate I biosynthesis, precursor 29 + PAP  (Golgi apparatus)
   Genes: CHST5

12110. MAR07364_EXP_1
   keratan sulfate I biosynthesis, precursor 29 + UDP-galactose → H+ + keratan sulfate I biosynthesis, precursor 30 + UDP  (Golgi apparatus)
   Genes: B4GALT1

12111. MAR07365_EXP_1
   keratan sulfate I biosynthesis, precursor 30 + UDP-N-acetylglucosamine → H+ + keratan sulfate I biosynthesis, precursor 31 + UDP  (Golgi apparatus)
   Genes: B3GNT7

12112. MAR07366_EXP_1, EC 2.8.2.-
   keratan sulfate I biosynthesis, precursor 31 + PAPS → H+ + keratan sulfate I biosynthesis, precursor 32 + PAP  (Golgi apparatus)
   Genes: CHST5

12113. MAR07367_EXP_1
   keratan sulfate I biosynthesis, precursor 32 + UDP-galactose → H+ + keratan sulfate I biosynthesis, precursor 33 + UDP  (Golgi apparatus)
   Genes: B4GALT1

12114. MAR07368_EXP_1
   keratan sulfate I biosynthesis, precursor 33 + UDP-N-acetylglucosamine → H+ + keratan sulfate I biosynthesis, precursor 34 + UDP  (Golgi apparatus)
   Genes: B3GNT7

12115. MAR07369_EXP_1, EC 2.8.2.-
   keratan sulfate I biosynthesis, precursor 34 + PAPS → H+ + keratan sulfate I biosynthesis, precursor 35 + PAP  (Golgi apparatus)
   Genes: CHST5

12116. MAR07370_EXP_1
   keratan sulfate I biosynthesis, precursor 35 + UDP-galactose → H+ + keratan sulfate I biosynthesis, precursor 36 + UDP  (Golgi apparatus)
   Genes: B4GALT1

12117. MAR07371_EXP_1, EC 2.8.2.17, 2.8.2.21
   keratan sulfate I biosynthesis, precursor 36 + PAPS → H+ + keratan sulfate I + PAP  (Golgi apparatus)
   Genes: CHST3

12118. MAR07371_EXP_2, EC 2.8.2.17, 2.8.2.21
   keratan sulfate I biosynthesis, precursor 36 + PAPS → H+ + keratan sulfate I + PAP  (Golgi apparatus)
   Genes: CHST7

12119. MAR07371_EXP_3, EC 2.8.2.17, 2.8.2.21
   keratan sulfate I biosynthesis, precursor 36 + PAPS → H+ + keratan sulfate I + PAP  (Golgi apparatus)
   Genes: CHST1

12120. MAR07370_EXP_2
   keratan sulfate I biosynthesis, precursor 35 + UDP-galactose → H+ + keratan sulfate I biosynthesis, precursor 36 + UDP  (Golgi apparatus)
   Genes: B4GALT2

12121. MAR07370_EXP_3
   keratan sulfate I biosynthesis, precursor 35 + UDP-galactose → H+ + keratan sulfate I biosynthesis, precursor 36 + UDP  (Golgi apparatus)
   Genes: B4GALT5

12122. MAR07370_EXP_4
   keratan sulfate I biosynthesis, precursor 35 + UDP-galactose → H+ + keratan sulfate I biosynthesis, precursor 36 + UDP  (Golgi apparatus)
   Genes: B4GALT3

12123. MAR07369_EXP_2, EC 2.8.2.-
   keratan sulfate I biosynthesis, precursor 34 + PAPS → H+ + keratan sulfate I biosynthesis, precursor 35 + PAP  (Golgi apparatus)
   Genes: CHST4

12124. MAR07369_EXP_3, EC 2.8.2.-
   keratan sulfate I biosynthesis, precursor 34 + PAPS → H+ + keratan sulfate I biosynthesis, precursor 35 + PAP  (Golgi apparatus)
   Genes: CHST2

12125. MAR07369_EXP_4, EC 2.8.2.-
   keratan sulfate I biosynthesis, precursor 34 + PAPS → H+ + keratan sulfate I biosynthesis, precursor 35 + PAP  (Golgi apparatus)
   Genes: CHST6

12126. MAR07368_EXP_2
   keratan sulfate I biosynthesis, precursor 33 + UDP-N-acetylglucosamine → H+ + keratan sulfate I biosynthesis, precursor 34 + UDP  (Golgi apparatus)
   Genes: B3GNT2

12127. MAR07368_EXP_3
   keratan sulfate I biosynthesis, precursor 33 + UDP-N-acetylglucosamine → H+ + keratan sulfate I biosynthesis, precursor 34 + UDP  (Golgi apparatus)
   Genes: B4GAT1

12128. MAR07368_EXP_4
   keratan sulfate I biosynthesis, precursor 33 + UDP-N-acetylglucosamine → H+ + keratan sulfate I biosynthesis, precursor 34 + UDP  (Golgi apparatus)
   Genes: QTGAL

12129. MAR07368_EXP_5
   keratan sulfate I biosynthesis, precursor 33 + UDP-N-acetylglucosamine → H+ + keratan sulfate I biosynthesis, precursor 34 + UDP  (Golgi apparatus)
   Genes: B3GNT4

12130. MAR07368_EXP_6
   keratan sulfate I biosynthesis, precursor 33 + UDP-N-acetylglucosamine → H+ + keratan sulfate I biosynthesis, precursor 34 + UDP  (Golgi apparatus)
   Genes: B3GNT8

12131. MAR07368_EXP_7
   keratan sulfate I biosynthesis, precursor 33 + UDP-N-acetylglucosamine → H+ + keratan sulfate I biosynthesis, precursor 34 + UDP  (Golgi apparatus)
   Genes: B3GNT3

12132. MAR07367_EXP_2
   keratan sulfate I biosynthesis, precursor 32 + UDP-galactose → H+ + keratan sulfate I biosynthesis, precursor 33 + UDP  (Golgi apparatus)
   Genes: B4GALT2

12133. MAR07367_EXP_3
   keratan sulfate I biosynthesis, precursor 32 + UDP-galactose → H+ + keratan sulfate I biosynthesis, precursor 33 + UDP  (Golgi apparatus)
   Genes: B4GALT5

12134. MAR07367_EXP_4
   keratan sulfate I biosynthesis, precursor 32 + UDP-galactose → H+ + keratan sulfate I biosynthesis, precursor 33 + UDP  (Golgi apparatus)
   Genes: B4GALT3

12135. MAR07366_EXP_2, EC 2.8.2.-
   keratan sulfate I biosynthesis, precursor 31 + PAPS → H+ + keratan sulfate I biosynthesis, precursor 32 + PAP  (Golgi apparatus)
   Genes: CHST4

12136. MAR07366_EXP_3, EC 2.8.2.-
   keratan sulfate I biosynthesis, precursor 31 + PAPS → H+ + keratan sulfate I biosynthesis, precursor 32 + PAP  (Golgi apparatus)
   Genes: CHST2

12137. MAR07366_EXP_4, EC 2.8.2.-
   keratan sulfate I biosynthesis, precursor 31 + PAPS → H+ + keratan sulfate I biosynthesis, precursor 32 + PAP  (Golgi apparatus)
   Genes: CHST6

12138. MAR07365_EXP_2
   keratan sulfate I biosynthesis, precursor 30 + UDP-N-acetylglucosamine → H+ + keratan sulfate I biosynthesis, precursor 31 + UDP  (Golgi apparatus)
   Genes: B3GNT2

12139. MAR07365_EXP_3
   keratan sulfate I biosynthesis, precursor 30 + UDP-N-acetylglucosamine → H+ + keratan sulfate I biosynthesis, precursor 31 + UDP  (Golgi apparatus)
   Genes: B4GAT1

12140. MAR07365_EXP_4
   keratan sulfate I biosynthesis, precursor 30 + UDP-N-acetylglucosamine → H+ + keratan sulfate I biosynthesis, precursor 31 + UDP  (Golgi apparatus)
   Genes: QTGAL

12141. MAR07365_EXP_5
   keratan sulfate I biosynthesis, precursor 30 + UDP-N-acetylglucosamine → H+ + keratan sulfate I biosynthesis, precursor 31 + UDP  (Golgi apparatus)
   Genes: B3GNT4

12142. MAR07365_EXP_6
   keratan sulfate I biosynthesis, precursor 30 + UDP-N-acetylglucosamine → H+ + keratan sulfate I biosynthesis, precursor 31 + UDP  (Golgi apparatus)
   Genes: B3GNT8

12143. MAR07365_EXP_7
   keratan sulfate I biosynthesis, precursor 30 + UDP-N-acetylglucosamine → H+ + keratan sulfate I biosynthesis, precursor 31 + UDP  (Golgi apparatus)
   Genes: B3GNT3

12144. MAR07364_EXP_2
   keratan sulfate I biosynthesis, precursor 29 + UDP-galactose → H+ + keratan sulfate I biosynthesis, precursor 30 + UDP  (Golgi apparatus)
   Genes: B4GALT2

12145. MAR07364_EXP_3
   keratan sulfate I biosynthesis, precursor 29 + UDP-galactose → H+ + keratan sulfate I biosynthesis, precursor 30 + UDP  (Golgi apparatus)
   Genes: B4GALT5

12146. MAR07364_EXP_4
   keratan sulfate I biosynthesis, precursor 29 + UDP-galactose → H+ + keratan sulfate I biosynthesis, precursor 30 + UDP  (Golgi apparatus)
   Genes: B4GALT3

12147. MAR07363_EXP_2, EC 2.8.2.-
   keratan sulfate I biosynthesis, precursor 28 + PAPS → H+ + keratan sulfate I biosynthesis, precursor 29 + PAP  (Golgi apparatus)
   Genes: CHST4

12148. MAR07363_EXP_3, EC 2.8.2.-
   keratan sulfate I biosynthesis, precursor 28 + PAPS → H+ + keratan sulfate I biosynthesis, precursor 29 + PAP  (Golgi apparatus)
   Genes: CHST2

12149. MAR07363_EXP_4, EC 2.8.2.-
   keratan sulfate I biosynthesis, precursor 28 + PAPS → H+ + keratan sulfate I biosynthesis, precursor 29 + PAP  (Golgi apparatus)
   Genes: CHST6

12150. MAR07362_EXP_2
   keratan sulfate I biosynthesis, precursor 27 + UDP-N-acetylglucosamine → H+ + keratan sulfate I biosynthesis, precursor 28 + UDP  (Golgi apparatus)
   Genes: B3GNT2

12151. MAR07362_EXP_3
   keratan sulfate I biosynthesis, precursor 27 + UDP-N-acetylglucosamine → H+ + keratan sulfate I biosynthesis, precursor 28 + UDP  (Golgi apparatus)
   Genes: B4GAT1

12152. MAR07362_EXP_4
   keratan sulfate I biosynthesis, precursor 27 + UDP-N-acetylglucosamine → H+ + keratan sulfate I biosynthesis, precursor 28 + UDP  (Golgi apparatus)
   Genes: QTGAL

12153. MAR07362_EXP_5
   keratan sulfate I biosynthesis, precursor 27 + UDP-N-acetylglucosamine → H+ + keratan sulfate I biosynthesis, precursor 28 + UDP  (Golgi apparatus)
   Genes: B3GNT4

12154. MAR07362_EXP_6
   keratan sulfate I biosynthesis, precursor 27 + UDP-N-acetylglucosamine → H+ + keratan sulfate I biosynthesis, precursor 28 + UDP  (Golgi apparatus)
   Genes: B3GNT8

12155. MAR07362_EXP_7
   keratan sulfate I biosynthesis, precursor 27 + UDP-N-acetylglucosamine → H+ + keratan sulfate I biosynthesis, precursor 28 + UDP  (Golgi apparatus)
   Genes: B3GNT3

12156. MAR07361_EXP_2
   keratan sulfate I biosynthesis, precursor 26 + UDP-galactose → H+ + keratan sulfate I biosynthesis, precursor 27 + UDP  (Golgi apparatus)
   Genes: B4GALT2

12157. MAR07361_EXP_3
   keratan sulfate I biosynthesis, precursor 26 + UDP-galactose → H+ + keratan sulfate I biosynthesis, precursor 27 + UDP  (Golgi apparatus)
   Genes: B4GALT5

12158. MAR07361_EXP_4
   keratan sulfate I biosynthesis, precursor 26 + UDP-galactose → H+ + keratan sulfate I biosynthesis, precursor 27 + UDP  (Golgi apparatus)
   Genes: B4GALT3

12159. MAR07360_EXP_2, EC 2.8.2.-
   keratan sulfate I biosynthesis, precursor 25 + PAPS → H+ + keratan sulfate I biosynthesis, precursor 26 + PAP  (Golgi apparatus)
   Genes: CHST4

12160. MAR07360_EXP_3, EC 2.8.2.-
   keratan sulfate I biosynthesis, precursor 25 + PAPS → H+ + keratan sulfate I biosynthesis, precursor 26 + PAP  (Golgi apparatus)
   Genes: CHST2

12161. MAR07360_EXP_4, EC 2.8.2.-
   keratan sulfate I biosynthesis, precursor 25 + PAPS → H+ + keratan sulfate I biosynthesis, precursor 26 + PAP  (Golgi apparatus)
   Genes: CHST6

12162. MAR07359_EXP_2
   keratan sulfate I biosynthesis, precursor 24 + UDP-N-acetylglucosamine → H+ + keratan sulfate I biosynthesis, precursor 25 + UDP  (Golgi apparatus)
   Genes: B3GNT2

12163. MAR07359_EXP_3
   keratan sulfate I biosynthesis, precursor 24 + UDP-N-acetylglucosamine → H+ + keratan sulfate I biosynthesis, precursor 25 + UDP  (Golgi apparatus)
   Genes: B4GAT1

12164. MAR07359_EXP_4
   keratan sulfate I biosynthesis, precursor 24 + UDP-N-acetylglucosamine → H+ + keratan sulfate I biosynthesis, precursor 25 + UDP  (Golgi apparatus)
   Genes: QTGAL

12165. MAR07359_EXP_5
   keratan sulfate I biosynthesis, precursor 24 + UDP-N-acetylglucosamine → H+ + keratan sulfate I biosynthesis, precursor 25 + UDP  (Golgi apparatus)
   Genes: B3GNT4

12166. MAR07359_EXP_6
   keratan sulfate I biosynthesis, precursor 24 + UDP-N-acetylglucosamine → H+ + keratan sulfate I biosynthesis, precursor 25 + UDP  (Golgi apparatus)
   Genes: B3GNT8

12167. MAR07359_EXP_7
   keratan sulfate I biosynthesis, precursor 24 + UDP-N-acetylglucosamine → H+ + keratan sulfate I biosynthesis, precursor 25 + UDP  (Golgi apparatus)
   Genes: B3GNT3

12168. MAR07358_EXP_2
   keratan sulfate I biosynthesis, precursor 23 + UDP-galactose → H+ + keratan sulfate I biosynthesis, precursor 24 + UDP  (Golgi apparatus)
   Genes: B4GALT2

12169. MAR07358_EXP_3
   keratan sulfate I biosynthesis, precursor 23 + UDP-galactose → H+ + keratan sulfate I biosynthesis, precursor 24 + UDP  (Golgi apparatus)
   Genes: B4GALT5

12170. MAR07358_EXP_4
   keratan sulfate I biosynthesis, precursor 23 + UDP-galactose → H+ + keratan sulfate I biosynthesis, precursor 24 + UDP  (Golgi apparatus)
   Genes: B4GALT3

12171. MAR07357_EXP_2, EC 2.8.2.-
   keratan sulfate I biosynthesis, precursor 22 + PAPS → H+ + keratan sulfate I biosynthesis, precursor 23 + PAP  (Golgi apparatus)
   Genes: CHST4

12172. MAR07357_EXP_3, EC 2.8.2.-
   keratan sulfate I biosynthesis, precursor 22 + PAPS → H+ + keratan sulfate I biosynthesis, precursor 23 + PAP  (Golgi apparatus)
   Genes: CHST2

12173. MAR07357_EXP_4, EC 2.8.2.-
   keratan sulfate I biosynthesis, precursor 22 + PAPS → H+ + keratan sulfate I biosynthesis, precursor 23 + PAP  (Golgi apparatus)
   Genes: CHST6

12174. MAR07356_EXP_2
   keratan sulfate I biosynthesis, precursor 21 + UDP-N-acetylglucosamine → H+ + keratan sulfate I biosynthesis, precursor 22 + UDP  (Golgi apparatus)
   Genes: B3GNT2

12175. MAR07356_EXP_3
   keratan sulfate I biosynthesis, precursor 21 + UDP-N-acetylglucosamine → H+ + keratan sulfate I biosynthesis, precursor 22 + UDP  (Golgi apparatus)
   Genes: B4GAT1

12176. MAR07356_EXP_4
   keratan sulfate I biosynthesis, precursor 21 + UDP-N-acetylglucosamine → H+ + keratan sulfate I biosynthesis, precursor 22 + UDP  (Golgi apparatus)
   Genes: QTGAL

12177. MAR07356_EXP_5
   keratan sulfate I biosynthesis, precursor 21 + UDP-N-acetylglucosamine → H+ + keratan sulfate I biosynthesis, precursor 22 + UDP  (Golgi apparatus)
   Genes: B3GNT4

12178. MAR07356_EXP_6
   keratan sulfate I biosynthesis, precursor 21 + UDP-N-acetylglucosamine → H+ + keratan sulfate I biosynthesis, precursor 22 + UDP  (Golgi apparatus)
   Genes: B3GNT8

12179. MAR07356_EXP_7
   keratan sulfate I biosynthesis, precursor 21 + UDP-N-acetylglucosamine → H+ + keratan sulfate I biosynthesis, precursor 22 + UDP  (Golgi apparatus)
   Genes: B3GNT3

12180. MAR07355_EXP_2
   keratan sulfate I biosynthesis, precursor 20 + UDP-galactose → H+ + keratan sulfate I biosynthesis, precursor 21 + UDP  (Golgi apparatus)
   Genes: B4GALT2

12181. MAR07355_EXP_3
   keratan sulfate I biosynthesis, precursor 20 + UDP-galactose → H+ + keratan sulfate I biosynthesis, precursor 21 + UDP  (Golgi apparatus)
   Genes: B4GALT5

12182. MAR07355_EXP_4
   keratan sulfate I biosynthesis, precursor 20 + UDP-galactose → H+ + keratan sulfate I biosynthesis, precursor 21 + UDP  (Golgi apparatus)
   Genes: B4GALT3

12183. MAR07354_EXP_2, EC 2.8.2.-
   keratan sulfate I biosynthesis, precursor 19 + PAPS → H+ + keratan sulfate I biosynthesis, precursor 20 + PAP  (Golgi apparatus)
   Genes: CHST4

12184. MAR07354_EXP_3, EC 2.8.2.-
   keratan sulfate I biosynthesis, precursor 19 + PAPS → H+ + keratan sulfate I biosynthesis, precursor 20 + PAP  (Golgi apparatus)
   Genes: CHST2

12185. MAR07354_EXP_4, EC 2.8.2.-
   keratan sulfate I biosynthesis, precursor 19 + PAPS → H+ + keratan sulfate I biosynthesis, precursor 20 + PAP  (Golgi apparatus)
   Genes: CHST6

12186. MAR07353_EXP_2
   keratan sulfate I biosynthesis, precursor 18 + UDP-N-acetylglucosamine → H+ + keratan sulfate I biosynthesis, precursor 19 + UDP  (Golgi apparatus)
   Genes: B3GNT2

12187. MAR07353_EXP_3
   keratan sulfate I biosynthesis, precursor 18 + UDP-N-acetylglucosamine → H+ + keratan sulfate I biosynthesis, precursor 19 + UDP  (Golgi apparatus)
   Genes: B4GAT1

12188. MAR07353_EXP_4
   keratan sulfate I biosynthesis, precursor 18 + UDP-N-acetylglucosamine → H+ + keratan sulfate I biosynthesis, precursor 19 + UDP  (Golgi apparatus)
   Genes: QTGAL

12189. MAR07353_EXP_5
   keratan sulfate I biosynthesis, precursor 18 + UDP-N-acetylglucosamine → H+ + keratan sulfate I biosynthesis, precursor 19 + UDP  (Golgi apparatus)
   Genes: B3GNT4

12190. MAR07353_EXP_6
   keratan sulfate I biosynthesis, precursor 18 + UDP-N-acetylglucosamine → H+ + keratan sulfate I biosynthesis, precursor 19 + UDP  (Golgi apparatus)
   Genes: B3GNT8

12191. MAR07353_EXP_7
   keratan sulfate I biosynthesis, precursor 18 + UDP-N-acetylglucosamine → H+ + keratan sulfate I biosynthesis, precursor 19 + UDP  (Golgi apparatus)
   Genes: B3GNT3

12192. MAR07352_EXP_2
   keratan sulfate I biosynthesis, precursor 17 + UDP-galactose → H+ + keratan sulfate I biosynthesis, precursor 18 + UDP  (Golgi apparatus)
   Genes: B4GALT2

12193. MAR07352_EXP_3
   keratan sulfate I biosynthesis, precursor 17 + UDP-galactose → H+ + keratan sulfate I biosynthesis, precursor 18 + UDP  (Golgi apparatus)
   Genes: B4GALT5

12194. MAR07352_EXP_4
   keratan sulfate I biosynthesis, precursor 17 + UDP-galactose → H+ + keratan sulfate I biosynthesis, precursor 18 + UDP  (Golgi apparatus)
   Genes: B4GALT3

12195. MAR07351_EXP_2, EC 2.8.2.-
   keratan sulfate I biosynthesis, precursor 16 + PAPS → H+ + keratan sulfate I biosynthesis, precursor 17 + PAP  (Golgi apparatus)
   Genes: CHST4

12196. MAR07351_EXP_3, EC 2.8.2.-
   keratan sulfate I biosynthesis, precursor 16 + PAPS → H+ + keratan sulfate I biosynthesis, precursor 17 + PAP  (Golgi apparatus)
   Genes: CHST2

12197. MAR07351_EXP_4, EC 2.8.2.-
   keratan sulfate I biosynthesis, precursor 16 + PAPS → H+ + keratan sulfate I biosynthesis, precursor 17 + PAP  (Golgi apparatus)
   Genes: CHST6

12198. MAR07350_EXP_2
   keratan sulfate I biosynthesis, precursor 15 + UDP-N-acetylglucosamine → H+ + keratan sulfate I biosynthesis, precursor 16 + UDP  (Golgi apparatus)
   Genes: B3GNT2

12199. MAR07350_EXP_3
   keratan sulfate I biosynthesis, precursor 15 + UDP-N-acetylglucosamine → H+ + keratan sulfate I biosynthesis, precursor 16 + UDP  (Golgi apparatus)
   Genes: B4GAT1

12200. MAR07350_EXP_4
   keratan sulfate I biosynthesis, precursor 15 + UDP-N-acetylglucosamine → H+ + keratan sulfate I biosynthesis, precursor 16 + UDP  (Golgi apparatus)
   Genes: QTGAL

12201. MAR07350_EXP_5
   keratan sulfate I biosynthesis, precursor 15 + UDP-N-acetylglucosamine → H+ + keratan sulfate I biosynthesis, precursor 16 + UDP  (Golgi apparatus)
   Genes: B3GNT4

12202. MAR07350_EXP_6
   keratan sulfate I biosynthesis, precursor 15 + UDP-N-acetylglucosamine → H+ + keratan sulfate I biosynthesis, precursor 16 + UDP  (Golgi apparatus)
   Genes: B3GNT8

12203. MAR07350_EXP_7
   keratan sulfate I biosynthesis, precursor 15 + UDP-N-acetylglucosamine → H+ + keratan sulfate I biosynthesis, precursor 16 + UDP  (Golgi apparatus)
   Genes: B3GNT3

12204. MAR07349_EXP_2
   keratan sulfate I biosynthesis, precursor 14 + UDP-galactose → H+ + keratan sulfate I biosynthesis, precursor 15 + UDP  (Golgi apparatus)
   Genes: B4GALT2

12205. MAR07349_EXP_3
   keratan sulfate I biosynthesis, precursor 14 + UDP-galactose → H+ + keratan sulfate I biosynthesis, precursor 15 + UDP  (Golgi apparatus)
   Genes: B4GALT5

12206. MAR07349_EXP_4
   keratan sulfate I biosynthesis, precursor 14 + UDP-galactose → H+ + keratan sulfate I biosynthesis, precursor 15 + UDP  (Golgi apparatus)
   Genes: B4GALT3

12207. MAR07348_EXP_2, EC 2.8.2.-
   keratan sulfate I biosynthesis, precursor 13 + PAPS → H+ + keratan sulfate I biosynthesis, precursor 14 + PAP  (Golgi apparatus)
   Genes: CHST4

12208. MAR07348_EXP_3, EC 2.8.2.-
   keratan sulfate I biosynthesis, precursor 13 + PAPS → H+ + keratan sulfate I biosynthesis, precursor 14 + PAP  (Golgi apparatus)
   Genes: CHST2

12209. MAR07348_EXP_4, EC 2.8.2.-
   keratan sulfate I biosynthesis, precursor 13 + PAPS → H+ + keratan sulfate I biosynthesis, precursor 14 + PAP  (Golgi apparatus)
   Genes: CHST6

12210. MAR07347_EXP_2
   keratan sulfate I biosynthesis, precursor 12 + UDP-N-acetylglucosamine → H+ + keratan sulfate I biosynthesis, precursor 13 + UDP  (Golgi apparatus)
   Genes: B3GNT2

12211. MAR07347_EXP_3
   keratan sulfate I biosynthesis, precursor 12 + UDP-N-acetylglucosamine → H+ + keratan sulfate I biosynthesis, precursor 13 + UDP  (Golgi apparatus)
   Genes: B4GAT1

12212. MAR07347_EXP_4
   keratan sulfate I biosynthesis, precursor 12 + UDP-N-acetylglucosamine → H+ + keratan sulfate I biosynthesis, precursor 13 + UDP  (Golgi apparatus)
   Genes: QTGAL

12213. MAR07347_EXP_5
   keratan sulfate I biosynthesis, precursor 12 + UDP-N-acetylglucosamine → H+ + keratan sulfate I biosynthesis, precursor 13 + UDP  (Golgi apparatus)
   Genes: B3GNT4

12214. MAR07347_EXP_6
   keratan sulfate I biosynthesis, precursor 12 + UDP-N-acetylglucosamine → H+ + keratan sulfate I biosynthesis, precursor 13 + UDP  (Golgi apparatus)
   Genes: B3GNT8

12215. MAR07347_EXP_7
   keratan sulfate I biosynthesis, precursor 12 + UDP-N-acetylglucosamine → H+ + keratan sulfate I biosynthesis, precursor 13 + UDP  (Golgi apparatus)
   Genes: B3GNT3

12216. MAR07346_EXP_2
   keratan sulfate I biosynthesis, precursor 11 + UDP-galactose → H+ + keratan sulfate I biosynthesis, precursor 12 + UDP  (Golgi apparatus)
   Genes: B4GALT2

12217. MAR07346_EXP_3
   keratan sulfate I biosynthesis, precursor 11 + UDP-galactose → H+ + keratan sulfate I biosynthesis, precursor 12 + UDP  (Golgi apparatus)
   Genes: B4GALT5

12218. MAR07346_EXP_4
   keratan sulfate I biosynthesis, precursor 11 + UDP-galactose → H+ + keratan sulfate I biosynthesis, precursor 12 + UDP  (Golgi apparatus)
   Genes: B4GALT3

12219. MAR07345_EXP_2, EC 2.8.2.-
   keratan sulfate I biosynthesis, precursor 10 + PAPS → H+ + keratan sulfate I biosynthesis, precursor 11 + PAP  (Golgi apparatus)
   Genes: CHST4

12220. MAR07345_EXP_3, EC 2.8.2.-
   keratan sulfate I biosynthesis, precursor 10 + PAPS → H+ + keratan sulfate I biosynthesis, precursor 11 + PAP  (Golgi apparatus)
   Genes: CHST2

12221. MAR07345_EXP_4, EC 2.8.2.-
   keratan sulfate I biosynthesis, precursor 10 + PAPS → H+ + keratan sulfate I biosynthesis, precursor 11 + PAP  (Golgi apparatus)
   Genes: CHST6

12222. MAR07344_EXP_2
   keratan sulfate I biosynthesis, precursor 9 + UDP-N-acetylglucosamine → H+ + keratan sulfate I biosynthesis, precursor 10 + UDP  (Golgi apparatus)
   Genes: B3GNT2

12223. MAR07344_EXP_3
   keratan sulfate I biosynthesis, precursor 9 + UDP-N-acetylglucosamine → H+ + keratan sulfate I biosynthesis, precursor 10 + UDP  (Golgi apparatus)
   Genes: B4GAT1

12224. MAR07344_EXP_4
   keratan sulfate I biosynthesis, precursor 9 + UDP-N-acetylglucosamine → H+ + keratan sulfate I biosynthesis, precursor 10 + UDP  (Golgi apparatus)
   Genes: QTGAL

12225. MAR07344_EXP_5
   keratan sulfate I biosynthesis, precursor 9 + UDP-N-acetylglucosamine → H+ + keratan sulfate I biosynthesis, precursor 10 + UDP  (Golgi apparatus)
   Genes: B3GNT4

12226. MAR07344_EXP_6
   keratan sulfate I biosynthesis, precursor 9 + UDP-N-acetylglucosamine → H+ + keratan sulfate I biosynthesis, precursor 10 + UDP  (Golgi apparatus)
   Genes: B3GNT8

12227. MAR07344_EXP_7
   keratan sulfate I biosynthesis, precursor 9 + UDP-N-acetylglucosamine → H+ + keratan sulfate I biosynthesis, precursor 10 + UDP  (Golgi apparatus)
   Genes: B3GNT3

12228. MAR07343_EXP_2
   keratan sulfate I biosynthesis, precursor 8 + UDP-galactose → H+ + keratan sulfate I biosynthesis, precursor 9 + UDP  (Golgi apparatus)
   Genes: B4GALT2

12229. MAR07343_EXP_3
   keratan sulfate I biosynthesis, precursor 8 + UDP-galactose → H+ + keratan sulfate I biosynthesis, precursor 9 + UDP  (Golgi apparatus)
   Genes: B4GALT5

12230. MAR07343_EXP_4
   keratan sulfate I biosynthesis, precursor 8 + UDP-galactose → H+ + keratan sulfate I biosynthesis, precursor 9 + UDP  (Golgi apparatus)
   Genes: B4GALT3

12231. MAR07342_EXP_2, EC 2.8.2.-
   keratan sulfate I biosynthesis, precursor 7 + PAPS → H+ + keratan sulfate I biosynthesis, precursor 8 + PAP  (Golgi apparatus)
   Genes: CHST4

12232. MAR07342_EXP_3, EC 2.8.2.-
   keratan sulfate I biosynthesis, precursor 7 + PAPS → H+ + keratan sulfate I biosynthesis, precursor 8 + PAP  (Golgi apparatus)
   Genes: CHST2

12233. MAR07342_EXP_4, EC 2.8.2.-
   keratan sulfate I biosynthesis, precursor 7 + PAPS → H+ + keratan sulfate I biosynthesis, precursor 8 + PAP  (Golgi apparatus)
   Genes: CHST6

12234. MAR07341_EXP_2
   keratan sulfate I biosynthesis, precursor 6 + UDP-N-acetylglucosamine → H+ + keratan sulfate I biosynthesis, precursor 7 + UDP  (Golgi apparatus)
   Genes: B3GNT2

12235. MAR07341_EXP_3
   keratan sulfate I biosynthesis, precursor 6 + UDP-N-acetylglucosamine → H+ + keratan sulfate I biosynthesis, precursor 7 + UDP  (Golgi apparatus)
   Genes: B4GAT1

12236. MAR07341_EXP_4
   keratan sulfate I biosynthesis, precursor 6 + UDP-N-acetylglucosamine → H+ + keratan sulfate I biosynthesis, precursor 7 + UDP  (Golgi apparatus)
   Genes: QTGAL

12237. MAR07341_EXP_5
   keratan sulfate I biosynthesis, precursor 6 + UDP-N-acetylglucosamine → H+ + keratan sulfate I biosynthesis, precursor 7 + UDP  (Golgi apparatus)
   Genes: B3GNT4

12238. MAR07341_EXP_6
   keratan sulfate I biosynthesis, precursor 6 + UDP-N-acetylglucosamine → H+ + keratan sulfate I biosynthesis, precursor 7 + UDP  (Golgi apparatus)
   Genes: B3GNT8

12239. MAR07341_EXP_7
   keratan sulfate I biosynthesis, precursor 6 + UDP-N-acetylglucosamine → H+ + keratan sulfate I biosynthesis, precursor 7 + UDP  (Golgi apparatus)
   Genes: B3GNT3

12240. MAR07340_EXP_2
   keratan sulfate I biosynthesis, precursor 5 + UDP-galactose → H+ + keratan sulfate I biosynthesis, precursor 6 + UDP  (Golgi apparatus)
   Genes: B4GALT2

12241. MAR07340_EXP_3
   keratan sulfate I biosynthesis, precursor 5 + UDP-galactose → H+ + keratan sulfate I biosynthesis, precursor 6 + UDP  (Golgi apparatus)
   Genes: B4GALT5

12242. MAR07340_EXP_4
   keratan sulfate I biosynthesis, precursor 5 + UDP-galactose → H+ + keratan sulfate I biosynthesis, precursor 6 + UDP  (Golgi apparatus)
   Genes: B4GALT3

12243. MAR07339_EXP_2, EC 2.8.2.-
   keratan sulfate I biosynthesis, precursor 4 + PAPS → H+ + keratan sulfate I biosynthesis, precursor 5 + PAP  (Golgi apparatus)
   Genes: CHST4

12244. MAR07339_EXP_3, EC 2.8.2.-
   keratan sulfate I biosynthesis, precursor 4 + PAPS → H+ + keratan sulfate I biosynthesis, precursor 5 + PAP  (Golgi apparatus)
   Genes: CHST2

12245. MAR07339_EXP_4, EC 2.8.2.-
   keratan sulfate I biosynthesis, precursor 4 + PAPS → H+ + keratan sulfate I biosynthesis, precursor 5 + PAP  (Golgi apparatus)
   Genes: CHST6

12246. MAR07338_EXP_2
   keratan sulfate I biosynthesis, precursor 3 + UDP-N-acetylglucosamine → H+ + keratan sulfate I biosynthesis, precursor 4 + UDP  (Golgi apparatus)
   Genes: B3GNT2

12247. MAR07338_EXP_3
   keratan sulfate I biosynthesis, precursor 3 + UDP-N-acetylglucosamine → H+ + keratan sulfate I biosynthesis, precursor 4 + UDP  (Golgi apparatus)
   Genes: B4GAT1

12248. MAR07338_EXP_4
   keratan sulfate I biosynthesis, precursor 3 + UDP-N-acetylglucosamine → H+ + keratan sulfate I biosynthesis, precursor 4 + UDP  (Golgi apparatus)
   Genes: QTGAL

12249. MAR07338_EXP_5
   keratan sulfate I biosynthesis, precursor 3 + UDP-N-acetylglucosamine → H+ + keratan sulfate I biosynthesis, precursor 4 + UDP  (Golgi apparatus)
   Genes: B3GNT4

12250. MAR07338_EXP_6
   keratan sulfate I biosynthesis, precursor 3 + UDP-N-acetylglucosamine → H+ + keratan sulfate I biosynthesis, precursor 4 + UDP  (Golgi apparatus)
   Genes: B3GNT8

12251. MAR07338_EXP_7
   keratan sulfate I biosynthesis, precursor 3 + UDP-N-acetylglucosamine → H+ + keratan sulfate I biosynthesis, precursor 4 + UDP  (Golgi apparatus)
   Genes: B3GNT3

12252. MAR07337_EXP_2
   keratan sulfate I biosynthesis, precursor 2 + UDP-galactose → H+ + keratan sulfate I biosynthesis, precursor 3 + UDP  (Golgi apparatus)
   Genes: B4GALT2

12253. MAR07337_EXP_3
   keratan sulfate I biosynthesis, precursor 2 + UDP-galactose → H+ + keratan sulfate I biosynthesis, precursor 3 + UDP  (Golgi apparatus)
   Genes: B4GALT5

12254. MAR07337_EXP_4
   keratan sulfate I biosynthesis, precursor 2 + UDP-galactose → H+ + keratan sulfate I biosynthesis, precursor 3 + UDP  (Golgi apparatus)
   Genes: B4GALT3

12255. MAR07336_EXP_2
   keratan sulfate I biosynthesis, precursor 1 + UDP-N-acetylglucosamine → H+ + keratan sulfate I biosynthesis, precursor 2 + UDP  (Golgi apparatus)
   Genes: B3GNT2

12256. MAR07336_EXP_3
   keratan sulfate I biosynthesis, precursor 1 + UDP-N-acetylglucosamine → H+ + keratan sulfate I biosynthesis, precursor 2 + UDP  (Golgi apparatus)
   Genes: B4GAT1

12257. MAR07336_EXP_4
   keratan sulfate I biosynthesis, precursor 1 + UDP-N-acetylglucosamine → H+ + keratan sulfate I biosynthesis, precursor 2 + UDP  (Golgi apparatus)
   Genes: QTGAL